A KEGG organism pathway
Organism: Oenanthe melanoleuca (Eastern black-eared wheatear) (Eukaryotes > Animals > Birds > Passeriformes) (part 5 of 13)
Projected from a reference pathway through KEGG orthologs, so not all of it need apply to this organism.

## Reaction sequence 75
2. N,N-Dimethylglycine <=> Sarcosine. N,N-Dimethylglycine + Tetrahydrofolate + Electron-transferring flavoprotein <=> Sarcosine + 5,10-Methylenetetrahydrofolate + Reduced electron-transferring flavoprotein (R01565, EC 1.5.8.4). Catalysed by dimethylglycine dehydrogenase: DMGDH (130265577).
3. Sarcosine <=> Glycine. Sarcosine + Tetrahydrofolate + Electron-transferring flavoprotein <=> Glycine + 5,10-Methylenetetrahydrofolate + Reduced electron-transferring flavoprotein (R00611, EC 1.5.8.3). Catalysed by sarcosine dehydrogenase: SARDH (130260255).

## Reaction sequence 76
1. D-Mannose <=> D-Mannose 6-phosphate. ATP + D-Mannose <=> ADP + D-Mannose 6-phosphate (R01326, EC 2.7.1.1). Catalysed by hexokinase: 130254666, 130254667, HK3, 130261853.
2. D-Mannose 6-phosphate <=> D-Mannose 1-phosphate (R01818, EC 5.4.2.8). Catalysed by phosphomannomutase: PMM1 (130248649), PMM2 (130259438).
3. D-Mannose 1-phosphate <=> GDP-mannose. GTP + D-Mannose 1-phosphate <=> Diphosphate + GDP-mannose (R00885, EC 2.7.7.13). Catalysed by mannose-1-phosphate guanylyltransferase: GMPPA (130255705), GMPPB (130258221).

## Reaction sequence 77 (genes listed for only part of it)
1. Putrescine <=> N-Acetylputrescine. Reaction R01156. No gene is listed for this step.
2. N-Acetylputrescine <=> N4-Acetylaminobutanal. N-Acetylputrescine + H2O + Oxygen <=> N4-Acetylaminobutanal + Ammonia + Hydrogen peroxide (R04025, EC 1.4.3.4). Catalysed by monoamine oxidase: 130250547, 130260120.
3. N4-Acetylaminobutanal <=> 4-Acetamidobutanoate. N4-Acetylaminobutanal + NAD+ + H2O <=> 4-Acetamidobutanoate + NADH + H+ (R05050, EC 1.2.1.3). Catalysed by aldehyde dehydrogenase (NAD+): ALDH2 (130259905), 130260329, 130260800, 130260801; aldehyde dehydrogenase family 9 member A1: ALDH9A1 (130256170); aldehyde dehydrogenase family 7 member A1: ALDH7A1.
4. 4-Acetamidobutanoate <=> 4-Aminobutanoate. Reaction R01987. No gene is listed for this step.

## Reaction sequence 78
1. N-Acylsphingosine <=> Glucosylceramide. UDP-glucose + N-Acylsphingosine <=> UDP + Glucosylceramide (R01497, EC 2.4.1.80). Catalysed by ceramide glucosyltransferase: UGCG (130265201).
2. Glucosylceramide <=> Lactosylceramide. Glucosylceramide + UDP-alpha-D-galactose <=> Lactosylceramide + UDP (R03354, EC 2.4.1.274). Catalysed by beta-1,4-galactosyltransferase 6: B4GALT6 (130249858); beta-1,4-galactosyltransferase 5: B4GALT5 (130261508).

## Reaction sequence 79
1. L-Glutamate <=> gamma-L-Glutamyl-L-cysteine. ATP + L-Glutamate + L-Cysteine <=> ADP + Orthophosphate + gamma-L-Glutamyl-L-cysteine (R00894, EC 6.3.2.2). Catalysed by glutamate---cysteine ligase catalytic subunit: GCLC (130250583); glutamate---cysteine ligase regulatory subunit: GCLM (130256357).
2. gamma-L-Glutamyl-L-cysteine <=> Glutathione. ATP + gamma-L-Glutamyl-L-cysteine + Glycine <=> ADP + Orthophosphate + Glutathione (R00497, EC 6.3.2.3). Catalysed by glutathione synthase: GSS (130261186).

## Reaction sequence 80
1. 7-Dehydrocholesterol <=> Vitamin D3. 7-Dehydrocholesterol + hn <=> Vitamin D3 (R03311). Non-enzymatic.
2. Vitamin D3 <=> Calcidiol. Calcidiol + [Oxidized NADPH---hemoprotein reductase] + H2O <=> Vitamin D3 + [Reduced NADPH---hemoprotein reductase] + Oxygen (R03611, EC 1.14.14.24). Catalysed by vitamin D 25-hydroxylase: 130254318.
3. Calcidiol <=> Calcitriol. Calcidiol + 2 Reduced adrenal ferredoxin + 2 H+ + Oxygen <=> Calcitriol + Oxidized adrenal ferredoxin + H2O (R03610, EC 1.14.15.18). Catalysed by calcidiol 1-monooxygenase (25-hydroxyvitamin D3 1alpha-hydroxylase): 130265843.

## Reaction sequence 81
1. Sphingosine <=> Sphingosine 1-phosphate. Sphingosine + ATP <=> Sphingosine 1-phosphate + ADP (R01926, EC 2.7.1.91). Catalysed by sphingosine kinase: SPHK1 (130260444).
2. Sphingosine 1-phosphate <=> Ethanolamine phosphate. Sphingosine 1-phosphate <=> Ethanolamine phosphate + Hexadecenal (R06516, EC 4.1.2.27). Catalysed by sphinganine-1-phosphate aldolase: SGPL1 (130255208).

## Reaction sequence 82
1. Lactosylceramide <=> Globotriaosylceramide. UDP-D-galactose + Lactosylceramide <=> UDP + Globotriaosylceramide (R05960, EC 2.4.1.228). Catalysed by lactosylceramide 4-alpha-galactosyltransferase: 130248415, 130248416.
2. Globotriaosylceramide <=> Globoside. UDP-N-acetyl-D-galactosamine + Globotriaosylceramide <=> UDP + Globoside (R05962, EC 2.4.1.79). Catalysed by galactosylgalactosylglucosylceramide beta-D-acetylgalactosaminyltransferase: B3GALNT1 (130256667).

## Reaction sequence 83
1. Lactosylceramide <=> Lc3Cer. UDP-N-acetyl-D-glucosamine + Lactosylceramide <=> UDP + Lc3Cer (R05971, EC 2.4.1.206). Catalysed by beta-1,3-N-acetylglucosaminyltransferase 5: B3GNT5 (130256803).
2. Lc3Cer <=> Lc4Cer. UDP-D-galactose + Lc3Cer <=> UDP + Lc4Cer (R06006, EC 2.4.1.86). Catalysed by beta-1,3-galactosyltransferase 5: B3GALT5 (130250450); beta-1,3-galactosyltransferase 1: B3GALT1 (130255765); beta-1,3-galactosyltransferase 2: B3GALT2 (130256015), 130256125, 130262805.

## Reaction sequence 84
1. Starch <=> D-Glucose 1-phosphate. Starch + Orthophosphate <=> Amylose + D-Glucose 1-phosphate (R02111, EC 2.4.1.1). Catalysed by glycogen phosphorylase: 130251823, PYGL (130254561); glycogen debranching enzyme: AGL (130256337).
2. D-Glucose 1-phosphate <=> D-Glucose 6-phosphate (R08639, EC 5.4.2.2). Catalysed by phosphoglucomutase: 130266801.

## Reaction sequence 85
1. GDP-mannose <=> GDP-4-dehydro-6-deoxy-D-mannose. GDP-mannose <=> GDP-4-dehydro-6-deoxy-D-mannose + H2O (R00888, EC 4.2.1.47). Catalysed by GDPmannose 4,6-dehydratase: GMDS (130249695).
2. GDP-4-dehydro-6-deoxy-D-mannose <=> GDP-L-fucose. GDP-L-fucose + NADP+ <=> GDP-4-dehydro-6-deoxy-D-mannose + NADPH + H+ (R05692, EC 1.1.1.271). Catalysed by GDP-L-fucose synthase: GFUS (130250108).

## Reaction sequence 86
1. L-Fucose <=> L-Fucose 1-phosphate. ATP + L-Fucose <=> ADP + L-Fucose 1-phosphate (R03161, EC 2.7.1.52). Catalysed by fucokinase: FCSK (130258019).
2. L-Fucose 1-phosphate <=> GDP-L-fucose. GTP + L-Fucose 1-phosphate <=> Diphosphate + GDP-L-fucose (R01951, EC 2.7.7.30). Catalysed by fucose-1-phosphate guanylyltransferase: FPGT (130256023).

## Reaction sequence 87 (genes listed for only part of it)
1. Cholesterol <=> 7alpha-Hydroxycholesterol. Cholesterol + Oxygen + [Reduced NADPH---hemoprotein reductase] <=> 7alpha-Hydroxycholesterol + [Oxidized NADPH---hemoprotein reductase] + H2O (R01463, EC 1.14.14.23). Catalysed by cholesterol 7alpha-monooxygenase: 130250042.
2. 7alpha-Hydroxycholesterol <=> 7alpha-Hydroxycholest-4-en-3-one. 7alpha-Hydroxycholesterol + NAD+ <=> 7alpha-Hydroxycholest-4-en-3-one + NADH + H+ (R04263, EC 1.1.1.181). Catalysed by cholest-5-ene-3beta,7alpha-diol 3beta-dehydrogenase: HSD3B7 (130260960).
3. 7alpha-Hydroxycholest-4-en-3-one <=> 4-Cholesten-7alpha,12alpha-diol-3-one. 7alpha-Hydroxycholest-4-en-3-one + [Reduced NADPH---hemoprotein reductase] + Oxygen <=> 4-Cholesten-7alpha,12alpha-diol-3-one + [Oxidized NADPH---hemoprotein reductase] + H2O (R04826, EC 1.14.14.139). Catalysed by sterol 12-alpha-hydroxylase: 130249640.
4. 4-Cholesten-7alpha,12alpha-diol-3-one <=> 7alpha,12alpha-Dihydroxy-5beta-cholestan-3-one. 7alpha,12alpha-Dihydroxy-5beta-cholestan-3-one + NADP+ <=> 4-Cholesten-7alpha,12alpha-diol-3-one + NADPH + H+ (R04823, EC 1.3.1.3). Catalysed by 3-oxo-5-beta-steroid 4-dehydrogenase: AKR1D1 (130261849).
5. 7alpha,12alpha-Dihydroxy-5beta-cholestan-3-one <=> 3alpha,7alpha,12alpha-Trihydroxy-5beta-cholestane. Reaction R04824 or R04825. No gene is listed for this step.
6. 3alpha,7alpha,12alpha-Trihydroxy-5beta-cholestane <=> 3alpha,7alpha,12alpha,26-Tetrahydroxy-5beta-cholestane. 3alpha,7alpha,12alpha-Trihydroxy-5beta-cholestane + Oxygen + 2 H+ + 2 Reduced adrenal ferredoxin <=> 3alpha,7alpha,12alpha,26-Tetrahydroxy-5beta-cholestane + H2O + 2 Oxidized adrenal ferredoxin (R04807, EC 1.14.15.15). Catalysed by cholestanetriol 26-monooxygenase: 130255402.
7. 3alpha,7alpha,12alpha,26-Tetrahydroxy-5beta-cholestane <=> 3alpha,7alpha,12alpha-Trihydroxy-5beta-cholestan-26-al (R08759, EC 1.14.15.15). Catalysed by cholestanetriol 26-monooxygenase: 130255402.
8. 3alpha,7alpha,12alpha-Trihydroxy-5beta-cholestan-26-al <=> 3alpha,7alpha,12alpha-Trihydroxy-5beta-cholestanoate. 3alpha,7alpha,12alpha-Trihydroxy-5beta-cholestan-26-al + Oxygen + 2 H+ + 2 Reduced adrenal ferredoxin <=> 3alpha,7alpha,12alpha-Trihydroxy-5beta-cholestanoate + H2O + 2 Oxidized adrenal ferredoxin (R08761, EC 1.14.15.15). Catalysed by cholestanetriol 26-monooxygenase: 130255402.
9. 3alpha,7alpha,12alpha-Trihydroxy-5beta-cholestanoate <=> (25R)-3alpha,7alpha,12alpha-Trihydroxy-5beta-cholestan-26-oyl-CoA. Reaction R08733. No gene is listed for this step.
10. (25R)-3alpha,7alpha,12alpha-Trihydroxy-5beta-cholestan-26-oyl-CoA <=> (25S)-3alpha,7alpha,12alpha-Trihydroxy-5beta-cholestan-26-oyl-CoA (R08734, EC 5.1.99.4). Catalysed by alpha-methylacyl-CoA racemase: AMACR (130264805).
11. (25S)-3alpha,7alpha,12alpha-Trihydroxy-5beta-cholestan-26-oyl-CoA <=> (24E)-3alpha,7alpha,12alpha-Trihydroxy-5beta-cholest-24-enoyl-CoA. Reaction R08735 (ACOX2), as in step 1 of reaction sequence 17.
12. (24E)-3alpha,7alpha,12alpha-Trihydroxy-5beta-cholest-24-enoyl-CoA <=> (24R,25R)-3alpha,7alpha,12alpha,24-Tetrahydroxy-5beta-cholestanoyl-CoA. Reaction R04813 (HSD17B4), as in step 2 of reaction sequence 17.
13. (24R,25R)-3alpha,7alpha,12alpha,24-Tetrahydroxy-5beta-cholestanoyl-CoA <=> 3alpha,7alpha,12alpha-Trihydroxy-5beta-24-oxocholestanoyl-CoA. Reaction R04812 (HSD17B4), as in step 3 of reaction sequence 17.
14. 3alpha,7alpha,12alpha-Trihydroxy-5beta-24-oxocholestanoyl-CoA <=> Choloyl-CoA. Reaction R03719 (SCP2), as in step 4 of reaction sequence 17.
15. Choloyl-CoA <=> Cholic acid. Choloyl-CoA + H2O <=> Cholic acid + CoA (R07296, EC 3.1.2.27). Catalysed by bile acid-CoA:amino acid N-acyltransferase: 130254435; acyl-CoA thioesterase 8: ACOT8 (130261256).
16. From the product of step 2: 7alpha-Hydroxycholest-4-en-3-one <=> 7alpha-Hydroxy-5beta-cholestan-3-one. 7alpha-Hydroxy-5beta-cholestan-3-one + NADP+ <=> 7alpha-Hydroxycholest-4-en-3-one + NADPH + H+ (R04817, EC 1.3.1.3). Catalysed by 3-oxo-5-beta-steroid 4-dehydrogenase: AKR1D1.
17. 7alpha-Hydroxy-5beta-cholestan-3-one <=> 3alpha,7alpha-Dihydroxy-5beta-cholestane. Reaction R04818 or R04819. No gene is listed for this step.
18. 3alpha,7alpha-Dihydroxy-5beta-cholestane <=> 3alpha,7alpha,26-Trihydroxy-5beta-cholestane. 3alpha,7alpha-Dihydroxy-5beta-cholestane + Oxygen + 2 H+ + 2 Reduced adrenal ferredoxin <=> 3alpha,7alpha,26-Trihydroxy-5beta-cholestane + H2O + 2 Oxidized adrenal ferredoxin (R04806, EC 1.14.15.15). Catalysed by cholestanetriol 26-monooxygenase: 130255402.
19. 3alpha,7alpha,26-Trihydroxy-5beta-cholestane <=> 3alpha,7alpha-Dihydroxy-5beta-cholestan-26-al (R08758, EC 1.14.15.15). Catalysed by cholestanetriol 26-monooxygenase: 130255402.
20. 3alpha,7alpha-Dihydroxy-5beta-cholestan-26-al <=> 3alpha,7alpha-Dihydroxy-5beta-cholestanate. 3alpha,7alpha-Dihydroxy-5beta-cholestan-26-al + Oxygen + 2 H+ + 2 Reduced adrenal ferredoxin <=> 3alpha,7alpha-Dihydroxy-5beta-cholestanate + H2O + 2 Oxidized adrenal ferredoxin (R08760, EC 1.14.15.15). Catalysed by cholestanetriol 26-monooxygenase: 130255402.
21. 3alpha,7alpha-Dihydroxy-5beta-cholestanate <=> (25R)-3alpha,7alpha-Dihydroxy-5beta-cholestanoyl-CoA. Reaction R08738. No gene is listed for this step.
22. (25R)-3alpha,7alpha-Dihydroxy-5beta-cholestanoyl-CoA <=> (25S)-3alpha,7alpha-Dihydroxy-5beta-cholestanoyl-CoA (R08739, EC 5.1.99.4). Catalysed by alpha-methylacyl-CoA racemase: AMACR.
23. (25S)-3alpha,7alpha-Dihydroxy-5beta-cholestanoyl-CoA <=> (24E)-3alpha,7alpha-Dihydroxy-5beta-cholest-24-enoyl-CoA. Reaction R08740 (ACOX2), as in step 5 of reaction sequence 17.
24. (24E)-3alpha,7alpha-Dihydroxy-5beta-cholest-24-enoyl-CoA <=> (24R,25R)-3alpha,7alpha,24-Trihydroxy-5beta-cholestanoyl-CoA. Reaction R04809 (HSD17B4), as in step 6 of reaction sequence 17.
25. (24R,25R)-3alpha,7alpha,24-Trihydroxy-5beta-cholestanoyl-CoA <=> 3alpha,7alpha-Dihydroxy-5beta-24-oxocholestanoyl-CoA. Reaction R04810 (HSD17B4), as in step 7 of reaction sequence 17.
26. 3alpha,7alpha-Dihydroxy-5beta-24-oxocholestanoyl-CoA <=> Chenodeoxycholoyl-CoA. Reaction R04811 (SCP2), as in step 8 of reaction sequence 17.
27. Chenodeoxycholoyl-CoA <=> Chenodeoxycholate. Chenodeoxycholate + CoA <=> Chenodeoxycholoyl-CoA + H2O (R03974, EC 3.1.2.27). Catalysed by bile acid-CoA:amino acid N-acyltransferase: 130254435; acyl-CoA thioesterase 8: ACOT8.

## Reaction sequence 88 (genes listed for only part of it)
1. trans,trans-Farnesyl diphosphate <=> Presqualene diphosphate. 2 trans,trans-Farnesyl diphosphate <=> Diphosphate + Presqualene diphosphate (R00702, EC 2.5.1.21). Catalysed by farnesyl-diphosphate farnesyltransferase: FDFT1 (130250788).
2. Presqualene diphosphate <=> Squalene. Presqualene diphosphate + NADPH + H+ <=> Diphosphate + Squalene + NADP+ (R02872, EC 2.5.1.21). Catalysed by farnesyl-diphosphate farnesyltransferase: FDFT1.
3. Squalene <=> (S)-2,3-Epoxysqualene. Squalene + Oxygen + [Reduced NADPH---hemoprotein reductase] <=> (S)-2,3-Epoxysqualene + [Oxidized NADPH---hemoprotein reductase] + H2O (R02874, EC 1.14.14.17). Catalysed by squalene monooxygenase: SQLE (130249902).
4. (S)-2,3-Epoxysqualene <=> Lanosterol (R03199, EC 5.4.99.7). Catalysed by lanosterol synthase: LSS (130255434).
5. Lanosterol <=> 4,4-Dimethyl-5alpha-cholesta-8,14,24-trien-3beta-ol. Lanosterol + 3 [Reduced NADPH---hemoprotein reductase] + 3 Oxygen <=> 4,4-Dimethyl-5alpha-cholesta-8,14,24-trien-3beta-ol + Formate + 3 [Oxidized NADPH---hemoprotein reductase] + 4 H2O (R05640, EC 1.14.14.154). Catalysed by sterol 14alpha-demethylase: 130250413.
6. 4,4-Dimethyl-5alpha-cholesta-8,14,24-trien-3beta-ol <=> 14-Demethyllanosterol. 14-Demethyllanosterol + NADP+ <=> 4,4-Dimethyl-5alpha-cholesta-8,14,24-trien-3beta-ol + NADPH + H+ (R05639, EC 1.3.1.70). Catalysed by Delta14-sterol reductase (lamin-B receptor): LBR (130251390).
7. 14-Demethyllanosterol <=> 4alpha-Methylzymosterol-4-carboxylate. 14-Demethyllanosterol + 6 Ferrocytochrome b5 + 3 Oxygen + 6 H+ <=> 4alpha-Methylzymosterol-4-carboxylate + 6 Ferricytochrome b5 + 4 H2O (R07509, EC 1.14.18.9). Catalysed by methylsterol monooxygenase: MSMO1 (130252491).
8. 4alpha-Methylzymosterol-4-carboxylate <=> 3-Keto-4-methylzymosterol. 4alpha-Methylzymosterol-4-carboxylate + NADP+ <=> 3-Keto-4-methylzymosterol + NADPH + H+ + CO2 (R07494, EC 1.1.1.170). Catalysed by sterol-4alpha-carboxylate 3-dehydrogenase (decarboxylating): NSDHL (130253010).
9. 3-Keto-4-methylzymosterol <=> 4alpha-Methylzymosterol. 3-Keto-4-methylzymosterol + NADPH + H+ <=> 4alpha-Methylzymosterol + NADP+ (R07495, EC 1.1.1.270). Catalysed by 17beta-estradiol 17-dehydrogenase / 3beta-hydroxysteroid 3-dehydrogenase: HSD17B7 (130256324).
10. 4alpha-Methylzymosterol <=> 4alpha-Carboxy-5alpha-cholesta-8,24-dien-3beta-ol. 4alpha-Methylzymosterol + 6 Ferrocytochrome b5 + 3 Oxygen + 6 H+ <=> 4alpha-Carboxy-5alpha-cholesta-8,24-dien-3beta-ol + 6 Ferricytochrome b5 + 4 H2O (R12403, EC 1.14.18.9). Catalysed by methylsterol monooxygenase: MSMO1.
11. 4alpha-Carboxy-5alpha-cholesta-8,24-dien-3beta-ol <=> Zymosterone. 4alpha-Carboxy-5alpha-cholesta-8,24-dien-3beta-ol + NADP+ <=> Zymosterone + NADPH + H+ + CO2 (R12404, EC 1.1.1.170). Catalysed by sterol-4alpha-carboxylate 3-dehydrogenase (decarboxylating): NSDHL.
12. Zymosterone <=> Zymosterol. Zymosterone + NADPH + H+ <=> Zymosterol + NADP+ (R12405, EC 1.1.1.270). Catalysed by 17beta-estradiol 17-dehydrogenase / 3beta-hydroxysteroid 3-dehydrogenase: HSD17B7.
13. Zymosterol <=> 5alpha-Cholest-8-en-3beta-ol. Zymosterol + NADPH + H+ <=> 5alpha-Cholest-8-en-3beta-ol + NADP+ (R07498, EC 1.3.1.72). Catalysed by Delta24-sterol reductase: DHCR24 (130256078).
14. 5alpha-Cholest-8-en-3beta-ol <=> Lathosterol. Reaction R03353. No gene is listed for this step.
15. Lathosterol <=> 7-Dehydrocholesterol. Lathosterol + 2 Ferrocytochrome b5 + Oxygen + 2 H+ <=> 7-Dehydrocholesterol + 2 Ferricytochrome b5 + 2 H2O (R07215, EC 1.14.19.20). Catalysed by Delta7-sterol 5-desaturase: SC5D (130262428).
16. 7-Dehydrocholesterol <=> Cholesterol. Cholesterol + NAD+ <=> 7-Dehydrocholesterol + NADH + H+ (R01451, EC 1.3.1.21). Catalysed by 7-dehydrocholesterol reductase: DHCR7 (130253895). Alternatively: Cholesterol + NADP+ <=> 7-Dehydrocholesterol + NADPH + H+ (R01456, EC 1.3.1.21). Catalysed by 7-dehydrocholesterol reductase: DHCR7.

## Reaction sequence 89
1. Acetyl-CoA + Oxaloacetate <=> Citrate. Reaction R00351 (CS), as in step 1 of reaction sequence 14.
2. Citrate <=> Isocitrate. Reaction R01325 (ACO2, ACO1), as in step 2 of reaction sequence 14. Then: Reaction R01900 (ACO2, ACO1), as in step 2 of reaction sequence 14. Alternatively: Reaction R01324 (ACO2, ACO1), as in step 2 of reaction sequence 14.
3. Isocitrate <=> 2-Oxoglutarate. Reaction R01899 (IDH1, IDH2), as in step 3 of reaction sequence 14. Then: Reaction R00268 (IDH1, IDH2), as in step 3 of reaction sequence 14. Alternatively: Reaction R00267 (IDH1, IDH2), as in step 3 of reaction sequence 14. Alternatively: Reaction R00709 (IDH3B, IDH3A), as in step 3 of reaction sequence 14.
4. 2-Oxoglutarate + Enzyme N6-(lipoyl)lysine => [Dihydrolipoyllysine-residue succinyltransferase] S-succinyldihydrolipoyllysine. 2-Oxoglutarate + Thiamin diphosphate <=> 3-Carboxy-1-hydroxypropyl-ThPP + CO2 (R00621, EC 1.2.4.2). Catalysed by 2-oxoglutarate dehydrogenase E1 component: OGDHL (130255048), OGDH (130261955). Then: 3-Carboxy-1-hydroxypropyl-ThPP + Enzyme N6-(lipoyl)lysine <=> [Dihydrolipoyllysine-residue succinyltransferase] S-succinyldihydrolipoyllysine + Thiamin diphosphate (R03316, EC 1.2.4.2). Catalysed by 2-oxoglutarate dehydrogenase E1 component: OGDHL, OGDH. Alternatively: 2-Oxoglutarate + Enzyme N6-(lipoyl)lysine <=> [Dihydrolipoyllysine-residue succinyltransferase] S-succinyldihydrolipoyllysine + CO2 (R01700, EC 1.2.4.2). Catalysed by 2-oxoglutarate dehydrogenase E1 component: OGDHL, OGDH.
5. [Dihydrolipoyllysine-residue succinyltransferase] S-succinyldihydrolipoyllysine => Succinyl-CoA + Enzyme N6-(dihydrolipoyl)lysine. Succinyl-CoA + Enzyme N6-(dihydrolipoyl)lysine <=> CoA + [Dihydrolipoyllysine-residue succinyltransferase] S-succinyldihydrolipoyllysine (R02570, EC 2.3.1.61). Catalysed by 2-oxoglutarate dehydrogenase E2 component (dihydrolipoamide succinyltransferase): DLST.
6. Enzyme N6-(dihydrolipoyl)lysine <=> Enzyme N6-(lipoyl)lysine. Reaction R07618 (DLD), as in step 7 of reaction sequence 7.
7. Succinyl-CoA <=> Succinate. GTP + Succinate + CoA <=> GDP + Orthophosphate + Succinyl-CoA (R00432, EC 6.2.1.4). Catalysed by succinyl-CoA synthetase alpha subunit: SUCLG1 (130252893); succinyl-CoA synthetase beta subunit: SUCLG2 (130258310), SUCLA2 (130258601). Alternatively: ITP + Succinate + CoA <=> IDP + Orthophosphate + Succinyl-CoA (R00727, EC 6.2.1.4). Catalysed by succinyl-CoA synthetase alpha subunit: SUCLG1; succinyl-CoA synthetase beta subunit: SUCLG2, SUCLA2.
8. Succinate <=> Fumarate. Quinone + Succinate <=> Hydroquinone + Fumarate (R02164, EC 1.3.5.1). Catalysed by succinate dehydrogenase (ubiquinone) flavoprotein subunit: SDHA (130248829); succinate dehydrogenase (ubiquinone) iron-sulfur subunit: SDHB (130261550); succinate dehydrogenase (ubiquinone) membrane anchor subunit: SDHD (130262484).
9. Fumarate <=> (S)-Malate. (S)-Malate <=> Fumarate + H2O (R01082, EC 4.2.1.2). Catalysed by fumarate hydratase, class II: FH (130248831).
10. (S)-Malate <=> Oxaloacetate. (S)-Malate + NAD+ <=> Oxaloacetate + NADH + H+ (R00342, EC 1.1.1.37). Catalysed by malate dehydrogenase: MDH1 (130251867); malate dehydrogenase: MDH2 (130261041).

## Reaction sequence 90
1. L-Leucine <=> 4-Methyl-2-oxopentanoate. L-Leucine + 2-Oxoglutarate <=> 4-Methyl-2-oxopentanoate + L-Glutamate (R01090, EC 2.6.1.42). Catalysed by branched-chain amino acid aminotransferase: BCAT1 (130248693).
2. 4-Methyl-2-oxopentanoate + Enzyme N6-(lipoyl)lysine => [Dihydrolipoyllysine-residue (2-methylpropanoyl)transferase] S-(3-methylbutanoyl)dihydrolipoyllysine. 4-Methyl-2-oxopentanoate + Thiamin diphosphate <=> 3-Methyl-1-hydroxybutyl-ThPP + CO2 (R07601, EC 1.2.4.4). Catalysed by 2-oxoisovalerate dehydrogenase E1 component subunit beta: BCKDHB (130251256). Then: 3-Methyl-1-hydroxybutyl-ThPP + Enzyme N6-(lipoyl)lysine <=> [Dihydrolipoyllysine-residue (2-methylpropanoyl)transferase] S-(3-methylbutanoyl)dihydrolipoyllysine + Thiamin diphosphate (R07602, EC 1.2.4.4). Catalysed by 2-oxoisovalerate dehydrogenase E1 component subunit beta: BCKDHB.
3. [Dihydrolipoyllysine-residue (2-methylpropanoyl)transferase] S-(3-methylbutanoyl)dihydrolipoyllysine <=> 3-Methylbutanoyl-CoA + Enzyme N6-(dihydrolipoyl)lysine. 3-Methylbutanoyl-CoA + Enzyme N6-(dihydrolipoyl)lysine <=> CoA + [Dihydrolipoyllysine-residue (2-methylpropanoyl)transferase] S-(3-methylbutanoyl)dihydrolipoyllysine (R04097, EC 2.3.1.168). Catalysed by 2-oxoisovalerate dehydrogenase E2 component (dihydrolipoyl transacylase): DBT (130256279).
4. Enzyme N6-(dihydrolipoyl)lysine <=> Enzyme N6-(lipoyl)lysine. Reaction R07618 (DLD), as in step 7 of reaction sequence 7.
5. From the product of step 3: 3-Methylbutanoyl-CoA <=> 3-Methylcrotonyl-CoA. 3-Methylbutanoyl-CoA + FAD <=> 3-Methylcrotonyl-CoA + FADH2 (R04095, EC 1.3.8.4, 1.3.8.7). Catalysed by acyl-CoA dehydrogenase: ACADM; isovaleryl-CoA dehydrogenase: IVD (130254503).
6. 3-Methylcrotonyl-CoA <=> 3-Methylglutaconyl-CoA. ATP + 3-Methylcrotonyl-CoA + HCO3- <=> ADP + Orthophosphate + 3-Methylglutaconyl-CoA (R04138, EC 6.4.1.4). Catalysed by 3-methylcrotonyl-CoA carboxylase alpha subunit: MCCC1 (130257058); 3-methylcrotonyl-CoA carboxylase beta subunit: 130256460, MCCC2 (130265602).
7. 3-Methylglutaconyl-CoA <=> (S)-3-Hydroxy-3-methylglutaryl-CoA. (S)-3-Hydroxy-3-methylglutaryl-CoA <=> 3-Methylglutaconyl-CoA + H2O (R02085, EC 4.2.1.18). Catalysed by methylglutaconyl-CoA hydratase: AUH (130265464), 130266672.
8. (S)-3-Hydroxy-3-methylglutaryl-CoA <=> Acetoacetate. (S)-3-Hydroxy-3-methylglutaryl-CoA <=> Acetyl-CoA + Acetoacetate (R01360, EC 4.1.3.4). Catalysed by hydroxymethylglutaryl-CoA lyase: HMGCLL1 (130251470), HMGCL (130262148).

## Reaction sequence 91 (genes listed for only part of it)
1. D-Ribulose 1,5-bisphosphate <=> 2-Phosphoglycolate + 3-Phospho-D-glycerate. Reaction R03140. No gene is listed for this step.
2. 2-Phosphoglycolate <=> Glycolate. 2-Phosphoglycolate + H2O <=> Glycolate + Orthophosphate (R01334, EC 3.1.3.18). Catalysed by phosphoglycolate phosphatase: PGP (130259075).
3. Glycolate + Oxygen <=> Glyoxylate + Hydrogen peroxide (R00475, EC 1.1.3.15). Catalysed by (S)-2-hydroxy-acid oxidase: HAO1 (130251490), HAO2 (130265022).
4. Hydrogen peroxide => Oxygen. 2 Hydrogen peroxide <=> Oxygen + 2 H2O (R00009, EC 1.11.1.6). Catalysed by catalase: CAT (130253515).
5. From the product of step 3: Glyoxylate + L-Glutamate <=> 2-Oxoglutarate + Glycine. Glycine + 2-Oxoglutarate <=> Glyoxylate + L-Glutamate (R00372, EC 2.6.1.44). Catalysed by alanine-glyoxylate transaminase / (R)-3-amino-2-methylpropionate-pyruvate transaminase: AGXT2 (130264800); alanine-glyoxylate transaminase / serine-glyoxylate transaminase / serine-pyruvate transaminase: AGXT (130256797).
* Alternative to step 5: Glyoxylate <=> Glycine. L-Alanine + Glyoxylate <=> Pyruvate + Glycine (R00369, EC 2.6.1.44). Catalysed by alanine-glyoxylate transaminase / (R)-3-amino-2-methylpropionate-pyruvate transaminase: AGXT2; alanine-glyoxylate transaminase / serine-glyoxylate transaminase / serine-pyruvate transaminase: AGXT.
6. Glycine <=> L-Serine. Reaction R00945 (SHMT1, SHMT2), as in step 1 of reaction sequence 33.
7. L-Serine + Glyoxylate <=> Hydroxypyruvate + Glycine (R00588, EC 2.6.1.45). Catalysed by alanine-glyoxylate transaminase / serine-glyoxylate transaminase / serine-pyruvate transaminase: AGXT.
8. Hydroxypyruvate <=> D-Glycerate. D-Glycerate + NAD+ <=> Hydroxypyruvate + NADH + H+ (R01388, EC 1.1.1.81). Catalysed by glyoxylate/hydroxypyruvate reductase: GRHPR (130264786). Alternatively: D-Glycerate + NADP+ <=> Hydroxypyruvate + NADPH + H+ (R01392, EC 1.1.1.79, 1.1.1.81). Catalysed by glyoxylate/hydroxypyruvate reductase: GRHPR.
9. D-Glycerate <=> 3-Phospho-D-glycerate. Reaction R01514. No gene is listed for this step.
10. From the product of step 7: Glycine <=> Ammonia. Reaction R01221 (GLDC, DLD, AMT, GCSH), as in step 4 of reaction sequence 49.

## Reaction sequence 92 (genes listed for only part of it)
1. Dolichyl phosphate D-mannose + [Protein]-L-serine <=> (Man)1 (Ser/Thr)1. Dolichyl phosphate D-mannose + [Protein]-L-serine <=> Dolichyl phosphate + G13027 (R07620, EC 2.4.1.109). Catalysed by dolichyl-phosphate-mannose-protein mannosyltransferase: POMT2 (130253925), POMT1 (130260195).
2. (Man)1 (Ser/Thr)1 <=> (GlcNAc)1 (Man)1 (Ser/Thr)1. UDP-N-acetyl-D-glucosamine + G13027 <=> UDP + G13087 (R11407, EC 2.4.1.312). Catalysed by protein O-mannose beta-1,4-N-acetylglucosaminyltransferase: POMGNT2 (130250074).
3. (GlcNAc)1 (Man)1 (Ser/Thr)1 <=> O-mannose core M3. G13087 + UDP-N-acetyl-D-galactosamine <=> O-mannose core M3 + UDP (R12292, EC 2.4.1.313). Catalysed by beta-1,3-N-acetylgalactosaminyltransferase 2: B3GALNT2 (130251521).
4. O-mannose core M3 <=> Phospho-core M3. O-mannose core M3 + ATP <=> Phospho-core M3 + ADP (R12293, EC 2.7.1.183). Catalysed by glycoprotein-mannosyl O6-kinase: POMK (130252747).
5. New starting compound: CTP + D-Ribitol 5-phosphate <=> CDP-ribitol. CTP + D-Ribitol 5-phosphate <=> Diphosphate + CDP-ribitol (R02921, EC 2.7.7.40). Catalysed by D-ribitol-5-phosphate cytidylyltransferase: CRPPA (130249498).
6. CDP-ribitol + Phospho-core M3 <=> (GalNAc)1 (GlcNAc)1 (Man)1 (Rib-ol)1 (P)2 (Ser/Thr)1. Phospho-core M3 + CDP-ribitol <=> G13093 + CMP (R12294, EC 2.7.8.-). Catalysed by fukutin: FKTN (130265636).
7. (GalNAc)1 (GlcNAc)1 (Man)1 (Rib-ol)1 (P)2 (Ser/Thr)1 <=> (GalNAc)1 (GlcNAc)1 (Man)1 (Rib-ol)2 (P)3 (Ser/Thr)1. Reaction R12295. No gene is listed for this step.
8. (GalNAc)1 (GlcNAc)1 (Man)1 (Rib-ol)2 (P)3 (Ser/Thr)1 <=> (GalNAc)1 (GlcNAc)1 (Man)1 (Rib-ol)2 (Xyl)1 (P)3 (Ser/Thr)1. UDP-D-xylose + G13094 <=> UDP + G13095 (R12244, EC 2.4.2.61). Catalysed by alpha-dystroglycan beta1,4-xylosyltransferase: RXYLT1 (130248306).
9. (GalNAc)1 (GlcNAc)1 (Man)1 (Rib-ol)2 (Xyl)1 (P)3 (Ser/Thr)1 <=> (GalNAc)1 (GlcA)1 (GlcNAc)1 (Man)1 (Rib-ol)2 (Xyl)1 (P)3 (Ser/Thr)1. Reaction R12296. No gene is listed for this step.
10. (GalNAc)1 (GlcA)1 (GlcNAc)1 (Man)1 (Rib-ol)2 (Xyl)1 (P)3 (Ser/Thr)1 <=> (GalNAc)1 (GlcA)1 (GlcNAc)1 (Man)1 (Rib-ol)2 (Xyl)2 (P)3 (Ser/Thr)1. G13096 + UDP-D-xylose <=> G13097 + UDP (R12297, EC 2.4.2.-). Catalysed by glycosyltransferase-like protein LARGE: LARGE2 (130254477), LARGE1 (130266559).
11. (GalNAc)1 (GlcA)1 (GlcNAc)1 (Man)1 (Rib-ol)2 (Xyl)2 (P)3 (Ser/Thr)1 <=> (GalNAc)1 (GlcA)2 (GlcNAc)1 (Man)1 (Rib-ol)2 (Xyl)2 (P)3 (Ser/Thr)1. G13097 + UDP-D-glucuronate <=> G13098 + UDP (R12298, EC 2.4.1.-). Catalysed by glycosyltransferase-like protein LARGE: LARGE2, LARGE1.

## Reaction sequence 93 (genes listed for only part of it)
1. GTP <=> Formamidopyrimidine nucleoside triphosphate. Reaction R00428 (GCH1), as in step 1 of reaction sequence 27.
2. Formamidopyrimidine nucleoside triphosphate <=> 2,5-Diaminopyrimidine nucleoside triphosphate. Reaction R05046 (GCH1), as in step 2 of reaction sequence 27.
3. 2,5-Diaminopyrimidine nucleoside triphosphate <=> 2,5-Diamino-6-(5'-triphosphoryl-3',4'-trihydroxy-2'-oxopentyl)-amino-4-oxopyrimidine. Reaction R05048 (GCH1), as in step 3 of reaction sequence 27.
4. 2,5-Diamino-6-(5'-triphosphoryl-3',4'-trihydroxy-2'-oxopentyl)-amino-4-oxopyrimidine <=> 7,8-Dihydroneopterin 3'-triphosphate. Reaction R04639 (GCH1), as in step 4 of reaction sequence 27.
5. 7,8-Dihydroneopterin 3'-triphosphate <=> Dihydroneopterin phosphate. Reaction R04638. No gene is listed for this step.
6. Dihydroneopterin phosphate <=> 7,8-Dihydroneopterin. Reaction R04621. No gene is listed for this step.
* Alternative to steps 5-6: 7,8-Dihydroneopterin 3'-triphosphate <=> 7,8-Dihydroneopterin. 7,8-Dihydroneopterin 3'-triphosphate + 3 H2O <=> 7,8-Dihydroneopterin + 3 Orthophosphate (R04620, EC 3.1.3.1). Catalysed by alkaline phosphatase: 130256570, 130256978, ALPL (130261566).
7. 7,8-Dihydroneopterin <=> 6-(Hydroxymethyl)-7,8-dihydropterin. Reaction R03504. No gene is listed for this step.
8. 6-(Hydroxymethyl)-7,8-dihydropterin <=> 6-Hydroxymethyl-7,8-dihydropterin diphosphate. Reaction R03503. No gene is listed for this step.
9. From the product of step 7: 6-(Hydroxymethyl)-7,8-dihydropterin <=> Dihydropteroate. Reaction R03066. No gene is listed for this step.
10. From the product of step 8: 6-Hydroxymethyl-7,8-dihydropterin diphosphate <=> Dihydropteroate. Reaction R03067. No gene is listed for this step.
11. Dihydropteroate <=> Dihydrofolate. ATP + Dihydropteroate + L-Glutamate <=> ADP + Orthophosphate + Dihydrofolate (R02237, EC 6.3.2.17). Catalysed by folylpolyglutamate synthase: FPGS (130260009).
12. Dihydrofolate <=> Tetrahydrofolate. Tetrahydrofolate + NAD+ <=> Dihydrofolate + NADH + H+ (R00936, EC 1.5.1.3). Catalysed by dihydrofolate reductase: DHFR (130264968). Alternatively: Tetrahydrofolate + NADP+ <=> Dihydrofolate + NADPH + H+ (R00939, EC 1.5.1.3). Catalysed by dihydrofolate reductase: DHFR.

The pathway described above: Metabolic pathways - Oenanthe melanoleuca (Eastern black-eared wheatear)
KEGG pathway oma01100
